Reactions with no subsystem in Zea mays (part 56 of 94)
Subsystem of v1 (niazchebuet/mazie_CH), a genome-scale metabolic model of Zea mays. It holds 2256 reactions and 3193 genes.

- Malonyl-[Acyl-Carrier Protein] + Cis-Delta15-Gheddoyl-Acps ⇌ CO2 + Holo-Acp-Synthases + Cis-Delta17-3-Oxo-C36-Acps in the  Bundle sheath cytosol. MR00842[c], encoded by LOC100280787 or LOC100279707 or LOC100280787 or LOC103638222 or LOC100280787 or LOC542018 or LOC100280787 or GRMZM2G111677 or LOC100280787 or LOC100286138 or LOC100280787 or LOC100286138 or LOC100280787 or LOC100383498 or LOC100280787 or LOC100285592 or LOC100280787 or AC233893.1_FGP003 or LOC100280787 or LOC103640425 or LOC100280787 or LOC100501899 or LOC100280787 or LOC100191621 or LOC100280787 or LOC100283134 or LOC100280787 or LOC100280304 or LOC100280787 or LOC100279917 or LOC100280787 or LOC100382314 or LOC100280787 or LOC100382638 or LOC100280787 or LOC103630762 or LOC100280787 or LOC100192519 or LOC100280787 or LOC100274137 or LOC100280787 or LOC100285225 or LOC100280787 or LOC100501504 or LOC100280787 or LOC100191738 or LOC100280787 or LOC100272813 or LOC100280787 or LOC100283095 or LOC100280787 or LOC100280714 or LOC100280787 or LOC100193451 or LOC100280787 or LOC100283031 or LOC100280787 or LOC100191595 or LOC100280787 or LOC103633519 or LOC100280787 or LOC100281769 or LOC100280787 or LOC100286157 or LOC100280787 or LOC100284244 or LOC100280787 or LOC100281789 or LOC100279707 or LOC103638222 or LOC100279707 or LOC542018 or LOC100279707 or GRMZM2G111677 or LOC100279707 or LOC100286138 or LOC100279707 or LOC100286138 or LOC100279707 or LOC100383498 or LOC100279707 or LOC100285592 or LOC100279707 or AC233893.1_FGP003 or LOC100279707 or LOC103640425 or LOC100279707 or LOC100501899 or LOC100279707 or LOC100191621 or LOC100279707 or LOC100283134 or LOC100279707 or LOC100280304 or LOC100279707 or LOC100279917 or LOC100279707 or LOC100382314 or LOC100279707 or LOC100382638 or LOC100279707 or LOC103630762 or LOC100279707 or LOC100192519 or LOC100279707 or LOC100274137 or LOC100279707 or LOC100285225 or LOC100279707 or LOC100501504 or LOC100279707 or LOC100191738 or LOC100279707 or LOC100272813 or LOC100279707 or LOC100283095 or LOC100279707 or LOC100280714 or LOC100279707 or LOC100193451 or LOC100279707 or LOC100283031 or LOC100279707 or LOC100191595 or LOC100279707 or LOC103633519 or LOC100279707 or LOC100281769 or LOC100279707 or LOC100286157 or LOC100279707 or LOC100284244 or LOC100279707 or LOC100281789 or LOC103638222 or LOC542018 or LOC103638222 or GRMZM2G111677 or LOC103638222 or LOC100286138 or LOC103638222 or LOC100286138 or LOC103638222 or LOC100383498 or LOC103638222 or LOC100285592 or LOC103638222 or AC233893.1_FGP003 or LOC103638222 or LOC103640425 or LOC103638222 or LOC100501899 or LOC103638222 or LOC100191621 or LOC103638222 or LOC100283134 or LOC103638222 or LOC100280304 or LOC103638222 or LOC100279917 or LOC103638222 or LOC100382314 or LOC103638222 or LOC100382638 or LOC103638222 or LOC103630762 or LOC103638222 or LOC100192519 or LOC103638222 or LOC100274137 or LOC103638222 or LOC100285225 or LOC103638222 or LOC100501504 or LOC103638222 or LOC100191738 or LOC103638222 or LOC100272813 or LOC103638222 or LOC100283095 or LOC103638222 or LOC100280714 or LOC103638222 or LOC100193451 or LOC103638222 or LOC100283031 or LOC103638222 or LOC100191595 or LOC103638222 or LOC103633519 or LOC103638222 or LOC100281769 or LOC103638222 or LOC100286157 or LOC103638222 or LOC100284244 or LOC103638222 or LOC100281789 or LOC542018 or GRMZM2G111677 or LOC542018 or LOC100286138 or LOC542018 or LOC100286138 or LOC542018 or LOC100383498 or LOC542018 or LOC100285592 or LOC542018 or AC233893.1_FGP003 or LOC542018 or LOC103640425 or LOC542018 or LOC100501899 or LOC542018 or LOC100191621 or LOC542018 or LOC100283134 or LOC542018 or LOC100280304 or LOC542018 or LOC100279917 or LOC542018 or LOC100382314 or LOC542018 or LOC100382638 or LOC542018 or LOC103630762 or LOC542018 or LOC100192519 or LOC542018 or LOC100274137 or LOC542018 or LOC100285225 or LOC542018 or LOC100501504 or LOC542018 or LOC100191738 or LOC542018 or LOC100272813 or LOC542018 or LOC100283095 or LOC542018 or LOC100280714 or LOC542018 or LOC100193451 or LOC542018 or LOC100283031 or LOC542018 or LOC100191595 or LOC542018 or LOC103633519 or LOC542018 or LOC100281769 or LOC542018 or LOC100286157 or LOC542018 or LOC100284244 or LOC542018 or LOC100281789 or GRMZM2G111677 or LOC100286138 or GRMZM2G111677 or LOC100286138 or GRMZM2G111677 or LOC100383498 or GRMZM2G111677 or LOC100285592 or GRMZM2G111677 or AC233893.1_FGP003 or GRMZM2G111677 or LOC103640425 or GRMZM2G111677 or LOC100501899 or GRMZM2G111677 or LOC100191621 or GRMZM2G111677 or LOC100283134 or GRMZM2G111677 or LOC100280304 or GRMZM2G111677 or LOC100279917 or GRMZM2G111677 or LOC100382314 or GRMZM2G111677 or LOC100382638 or GRMZM2G111677 or LOC103630762 or GRMZM2G111677 or LOC100192519 or GRMZM2G111677 or LOC100274137 or GRMZM2G111677 or LOC100285225 or GRMZM2G111677 or LOC100501504 or GRMZM2G111677 or LOC100191738 or GRMZM2G111677 or LOC100272813 or GRMZM2G111677 or LOC100283095 or GRMZM2G111677 or LOC100280714 or GRMZM2G111677 or LOC100193451 or GRMZM2G111677 or LOC100283031 or GRMZM2G111677 or LOC100191595 or GRMZM2G111677 or LOC103633519 or GRMZM2G111677 or LOC100281769 or GRMZM2G111677 or LOC100286157 or GRMZM2G111677 or LOC100284244 or GRMZM2G111677 or LOC100281789 or LOC100286138 or LOC100286138 or LOC100286138 or LOC100383498 or LOC100286138 or LOC100285592 or LOC100286138 or AC233893.1_FGP003 or LOC100286138 or LOC103640425 or LOC100286138 or LOC100501899 or LOC100286138 or LOC100191621 or LOC100286138 or LOC100283134 or LOC100286138 or LOC100280304 or LOC100286138 or LOC100279917 or LOC100286138 or LOC100382314 or LOC100286138 or LOC100382638 or LOC100286138 or LOC103630762 or LOC100286138 or LOC100192519 or LOC100286138 or LOC100274137 or LOC100286138 or LOC100285225 or LOC100286138 or LOC100501504 or LOC100286138 or LOC100191738 or LOC100286138 or LOC100272813 or LOC100286138 or LOC100283095 or LOC100286138 or LOC100280714 or LOC100286138 or LOC100193451 or LOC100286138 or LOC100283031 or LOC100286138 or LOC100191595 or LOC100286138 or LOC103633519 or LOC100286138 or LOC100281769 or LOC100286138 or LOC100286157 or LOC100286138 or LOC100284244 or LOC100286138 or LOC100281789 or LOC100286138 or LOC100383498 or LOC100286138 or LOC100285592 or LOC100286138 or AC233893.1_FGP003 or LOC100286138 or LOC103640425 or LOC100286138 or LOC100501899 or LOC100286138 or LOC100191621 or LOC100286138 or LOC100283134 or LOC100286138 or LOC100280304 or LOC100286138 or LOC100279917 or LOC100286138 or LOC100382314 or LOC100286138 or LOC100382638 or LOC100286138 or LOC103630762 or LOC100286138 or LOC100192519 or LOC100286138 or LOC100274137 or LOC100286138 or LOC100285225 or LOC100286138 or LOC100501504 or LOC100286138 or LOC100191738 or LOC100286138 or LOC100272813 or LOC100286138 or LOC100283095 or LOC100286138 or LOC100280714 or LOC100286138 or LOC100193451 or LOC100286138 or LOC100283031 or LOC100286138 or LOC100191595 or LOC100286138 or LOC103633519 or LOC100286138 or LOC100281769 or LOC100286138 or LOC100286157 or LOC100286138 or LOC100284244 or LOC100286138 or LOC100281789 or LOC100383498 or LOC100285592 or LOC100383498 or AC233893.1_FGP003 or LOC100383498 or LOC103640425 or LOC100383498 or LOC100501899 or LOC100383498 or LOC100191621 or LOC100383498 or LOC100283134 or LOC100383498 or LOC100280304 or LOC100383498 or LOC100279917 or LOC100383498 or LOC100382314 or LOC100383498 or LOC100382638 or LOC100383498 or LOC103630762 or LOC100383498 or LOC100192519 or LOC100383498 or LOC100274137 or LOC100383498 or LOC100285225 or LOC100383498 or LOC100501504 or LOC100383498 or LOC100191738 or LOC100383498 or LOC100272813 or LOC100383498 or LOC100283095 or LOC100383498 or LOC100280714 or LOC100383498 or LOC100193451 or LOC100383498 or LOC100283031 or LOC100383498 or LOC100191595 or LOC100383498 or LOC103633519 or LOC100383498 or LOC100281769 or LOC100383498 or LOC100286157 or LOC100383498 or LOC100284244 or LOC100383498 or LOC100281789 or LOC100285592 or AC233893.1_FGP003 or LOC100285592 or LOC103640425 or LOC100285592 or LOC100501899 or LOC100285592 or LOC100191621 or LOC100285592 or LOC100283134 or LOC100285592 or LOC100280304 or LOC100285592 or LOC100279917 or LOC100285592 or LOC100382314 or LOC100285592 or LOC100382638 or LOC100285592 or LOC103630762 or LOC100285592 or LOC100192519 or LOC100285592 or LOC100274137 or LOC100285592 or LOC100285225 or LOC100285592 or LOC100501504 or LOC100285592 or LOC100191738 or LOC100285592 or LOC100272813 or LOC100285592 or LOC100283095 or LOC100285592 or LOC100280714 or LOC100285592 or LOC100193451 or LOC100285592 or LOC100283031 or LOC100285592 or LOC100191595 or LOC100285592 or LOC103633519 or LOC100285592 or LOC100281769 or LOC100285592 or LOC100286157 or LOC100285592 or LOC100284244 or LOC100285592 or LOC100281789 or AC233893.1_FGP003 or LOC103640425 or AC233893.1_FGP003 or LOC100501899 or AC233893.1_FGP003 or LOC100191621 or AC233893.1_FGP003 or LOC100283134 or AC233893.1_FGP003 or LOC100280304 or AC233893.1_FGP003 or LOC100279917 or AC233893.1_FGP003 or LOC100382314 or AC233893.1_FGP003 or LOC100382638 or AC233893.1_FGP003 or LOC103630762 or AC233893.1_FGP003 or LOC100192519 or AC233893.1_FGP003 or LOC100274137 or AC233893.1_FGP003 or LOC100285225 or AC233893.1_FGP003 or LOC100501504 or AC233893.1_FGP003 or LOC100191738 or AC233893.1_FGP003 or LOC100272813 or AC233893.1_FGP003 or LOC100283095 or AC233893.1_FGP003 or LOC100280714 or AC233893.1_FGP003 or LOC100193451 or AC233893.1_FGP003 or LOC100283031 or AC233893.1_FGP003 or LOC100191595 or AC233893.1_FGP003 or LOC103633519 or AC233893.1_FGP003 or LOC100281769 or AC233893.1_FGP003 or LOC100286157 or AC233893.1_FGP003 or LOC100284244 or AC233893.1_FGP003 or LOC100281789 or LOC103640425 or LOC100501899 or LOC103640425 or LOC100191621 or LOC103640425 or LOC100283134 or LOC103640425 or LOC100280304 or LOC103640425 or LOC100279917 or LOC103640425 or LOC100382314 or LOC103640425 or LOC100382638 or LOC103640425 or LOC103630762 or LOC103640425 or LOC100192519 or LOC103640425 or LOC100274137 or LOC103640425 or LOC100285225 or LOC103640425 or LOC100501504 or LOC103640425 or LOC100191738 or LOC103640425 or LOC100272813 or LOC103640425 or LOC100283095 or LOC103640425 or LOC100280714 or LOC103640425 or LOC100193451 or LOC103640425 or LOC100283031 or LOC103640425 or LOC100191595 or LOC103640425 or LOC103633519 or LOC103640425 or LOC100281769 or LOC103640425 or LOC100286157 or LOC103640425 or LOC100284244 or LOC103640425 or LOC100281789 or LOC100501899 or LOC100191621 or LOC100501899 or LOC100283134 or LOC100501899 or LOC100280304 or LOC100501899 or LOC100279917 or LOC100501899 or LOC100382314 or LOC100501899 or LOC100382638 or LOC100501899 or LOC103630762 or LOC100501899 or LOC100192519 or LOC100501899 or LOC100274137 or LOC100501899 or LOC100285225 or LOC100501899 or LOC100501504 or LOC100501899 or LOC100191738 or LOC100501899 or LOC100272813 or LOC100501899 or LOC100283095 or LOC100501899 or LOC100280714 or LOC100501899 or LOC100193451 or LOC100501899 or LOC100283031 or LOC100501899 or LOC100191595 or LOC100501899 or LOC103633519 or LOC100501899 or LOC100281769 or LOC100501899 or LOC100286157 or LOC100501899 or LOC100284244 or LOC100501899 or LOC100281789 or LOC100191621 or LOC100283134 or LOC100191621 or LOC100280304 or LOC100191621 or LOC100279917 or LOC100191621 or LOC100382314 or LOC100191621 or LOC100382638 or LOC100191621 or LOC103630762 or LOC100191621 or LOC100192519 or LOC100191621 or LOC100274137 or LOC100191621 or LOC100285225 or LOC100191621 or LOC100501504 or LOC100191621 or LOC100191738 or LOC100191621 or LOC100272813 or LOC100191621 or LOC100283095 or LOC100191621 or LOC100280714 or LOC100191621 or LOC100193451 or LOC100191621 or LOC100283031 or LOC100191621 or LOC100191595 or LOC100191621 or LOC103633519 or LOC100191621 or LOC100281769 or LOC100191621 or LOC100286157 or LOC100191621 or LOC100284244 or LOC100191621 or LOC100281789 or LOC100283134 or LOC100280304 or LOC100283134 or LOC100279917 or LOC100283134 or LOC100382314 or LOC100283134 or LOC100382638 or LOC100283134 or LOC103630762 or LOC100283134 or LOC100192519 or LOC100283134 or LOC100274137 or LOC100283134 or LOC100285225 or LOC100283134 or LOC100501504 or LOC100283134 or LOC100191738 or LOC100283134 or LOC100272813 or LOC100283134 or LOC100283095 or LOC100283134 or LOC100280714 or LOC100283134 or LOC100193451 or LOC100283134 or LOC100283031 or LOC100283134 or LOC100191595 or LOC100283134 or LOC103633519 or LOC100283134 or LOC100281769 or LOC100283134 or LOC100286157 or LOC100283134 or LOC100284244 or LOC100283134 or LOC100281789 or LOC100280304 or LOC100279917 or LOC100280304 or LOC100382314 or LOC100280304 or LOC100382638 or LOC100280304 or LOC103630762 or LOC100280304 or LOC100192519 or LOC100280304 or LOC100274137 or LOC100280304 or LOC100285225 or LOC100280304 or LOC100501504 or LOC100280304 or LOC100191738 or LOC100280304 or LOC100272813 or LOC100280304 or LOC100283095 or LOC100280304 or LOC100280714 or LOC100280304 or LOC100193451 or LOC100280304 or LOC100283031 or LOC100280304 or LOC100191595 or LOC100280304 or LOC103633519 or LOC100280304 or LOC100281769 or LOC100280304 or LOC100286157 or LOC100280304 or LOC100284244 or LOC100280304 or LOC100281789 or LOC100279917 or LOC100382314 or LOC100279917 or LOC100382638 or LOC100279917 or LOC103630762 or LOC100279917 or LOC100192519 or LOC100279917 or LOC100274137 or LOC100279917 or LOC100285225 or LOC100279917 or LOC100501504 or LOC100279917 or LOC100191738 or LOC100279917 or LOC100272813 or LOC100279917 or LOC100283095 or LOC100279917 or LOC100280714 or LOC100279917 or LOC100193451 or LOC100279917 or LOC100283031 or LOC100279917 or LOC100191595 or LOC100279917 or LOC103633519 or LOC100279917 or LOC100281769 or LOC100279917 or LOC100286157 or LOC100279917 or LOC100284244 or LOC100279917 or LOC100281789 or LOC100382314 or LOC100382638 or LOC100382314 or LOC103630762 or LOC100382314 or LOC100192519 or LOC100382314 or LOC100274137 or LOC100382314 or LOC100285225 or LOC100382314 or LOC100501504 or LOC100382314 or LOC100191738 or LOC100382314 or LOC100272813 or LOC100382314 or LOC100283095 or LOC100382314 or LOC100280714 or LOC100382314 or LOC100193451 or LOC100382314 or LOC100283031 or LOC100382314 or LOC100191595 or LOC100382314 or LOC103633519 or LOC100382314 or LOC100281769 or LOC100382314 or LOC100286157 or LOC100382314 or LOC100284244 or LOC100382314 or LOC100281789 or LOC100382638 or LOC103630762 or LOC100382638 or LOC100192519 or LOC100382638 or LOC100274137 or LOC100382638 or LOC100285225 or LOC100382638 or LOC100501504 or LOC100382638 or LOC100191738 or LOC100382638 or LOC100272813 or LOC100382638 or LOC100283095 or LOC100382638 or LOC100280714 or LOC100382638 or LOC100193451 or LOC100382638 or LOC100283031 or LOC100382638 or LOC100191595 or LOC100382638 or LOC103633519 or LOC100382638 or LOC100281769 or LOC100382638 or LOC100286157 or LOC100382638 or LOC100284244 or LOC100382638 or LOC100281789 or LOC103630762 or LOC100192519 or LOC103630762 or LOC100274137 or LOC103630762 or LOC100285225 or LOC103630762 or LOC100501504 or LOC103630762 or LOC100191738 or LOC103630762 or LOC100272813 or LOC103630762 or LOC100283095 or LOC103630762 or LOC100280714 or LOC103630762 or LOC100193451 or LOC103630762 or LOC100283031 or LOC103630762 or LOC100191595 or LOC103630762 or LOC103633519 or LOC103630762 or LOC100281769 or LOC103630762 or LOC100286157 or LOC103630762 or LOC100284244 or LOC103630762 or LOC100281789 or LOC100192519 or LOC100274137 or LOC100192519 or LOC100285225 or LOC100192519 or LOC100501504 or LOC100192519 or LOC100191738 or LOC100192519 or LOC100272813 or LOC100192519 or LOC100283095 or LOC100192519 or LOC100280714 or LOC100192519 or LOC100193451 or LOC100192519 or LOC100283031 or LOC100192519 or LOC100191595 or LOC100192519 or LOC103633519 or LOC100192519 or LOC100281769 or LOC100192519 or LOC100286157 or LOC100192519 or LOC100284244 or LOC100192519 or LOC100281789 or LOC100274137 or LOC100285225 or LOC100274137 or LOC100501504 or LOC100274137 or LOC100191738 or LOC100274137 or LOC100272813 or LOC100274137 or LOC100283095 or LOC100274137 or LOC100280714 or LOC100274137 or LOC100193451 or LOC100274137 or LOC100283031 or LOC100274137 or LOC100191595 or LOC100274137 or LOC103633519 or LOC100274137 or LOC100281769 or LOC100274137 or LOC100286157 or LOC100274137 or LOC100284244 or LOC100274137 or LOC100281789 or LOC100285225 or LOC100501504 or LOC100285225 or LOC100191738 or LOC100285225 or LOC100272813 or LOC100285225 or LOC100283095 or LOC100285225 or LOC100280714 or LOC100285225 or LOC100193451 or LOC100285225 or LOC100283031 or LOC100285225 or LOC100191595 or LOC100285225 or LOC103633519 or LOC100285225 or LOC100281769 or LOC100285225 or LOC100286157 or LOC100285225 or LOC100284244 or LOC100285225 or LOC100281789 or LOC100501504 or LOC100191738 or LOC100501504 or LOC100272813 or LOC100501504 or LOC100283095 or LOC100501504 or LOC100280714 or LOC100501504 or LOC100193451 or LOC100501504 or LOC100283031 or LOC100501504 or LOC100191595 or LOC100501504 or LOC103633519 or LOC100501504 or LOC100281769 or LOC100501504 or LOC100286157 or LOC100501504 or LOC100284244 or LOC100501504 or LOC100281789 or LOC100191738 or LOC100272813 or LOC100191738 or LOC100283095 or LOC100191738 or LOC100280714 or LOC100191738 or LOC100193451 or LOC100191738 or LOC100283031 or LOC100191738 or LOC100191595 or LOC100191738 or LOC103633519 or LOC100191738 or LOC100281769 or LOC100191738 or LOC100286157 or LOC100191738 or LOC100284244 or LOC100191738 or LOC100281789 or LOC100272813 or LOC100283095 or LOC100272813 or LOC100280714 or LOC100272813 or LOC100193451 or LOC100272813 or LOC100283031 or LOC100272813 or LOC100191595 or LOC100272813 or LOC103633519 or LOC100272813 or LOC100281769 or LOC100272813 or LOC100286157 or LOC100272813 or LOC100284244 or LOC100272813 or LOC100281789 or LOC100283095 or LOC100280714 or LOC100283095 or LOC100193451 or LOC100283095 or LOC100283031 or LOC100283095 or LOC100191595 or LOC100283095 or LOC103633519 or LOC100283095 or LOC100281769 or LOC100283095 or LOC100286157 or LOC100283095 or LOC100284244 or LOC100283095 or LOC100281789 or LOC100280714 or LOC100193451 or LOC100280714 or LOC100283031 or LOC100280714 or LOC100191595 or LOC100280714 or LOC103633519 or LOC100280714 or LOC100281769 or LOC100280714 or LOC100286157 or LOC100280714 or LOC100284244 or LOC100280714 or LOC100281789 or LOC100193451 or LOC100283031 or LOC100193451 or LOC100191595 or LOC100193451 or LOC103633519 or LOC100193451 or LOC100281769 or LOC100193451 or LOC100286157 or LOC100193451 or LOC100284244 or LOC100193451 or LOC100281789 or LOC100283031 or LOC100191595 or LOC100283031 or LOC103633519 or LOC100283031 or LOC100281769 or LOC100283031 or LOC100286157 or LOC100283031 or LOC100284244 or LOC100283031 or LOC100281789 or LOC100191595 or LOC103633519 or LOC100191595 or LOC100281769 or LOC100191595 or LOC100286157 or LOC100191595 or LOC100284244 or LOC100191595 or LOC100281789 or LOC103633519 or LOC100281769 or LOC103633519 or LOC100286157 or LOC103633519 or LOC100284244 or LOC103633519 or LOC100281789 or LOC100281769 or LOC100286157 or LOC100281769 or LOC100284244 or LOC100281769 or LOC100281789 or LOC100286157 or LOC100284244 or LOC100286157 or LOC100281789 or LOC100284244 or LOC100281789.
- NADPH + Cis-Delta17-3-Oxo-C36-Acps ⇌ NADP + Cis-Delta17-3-Hydroxyc36-Acps in the  Bundle sheath cytosol. MR00844[c], encoded by LOC100273168 or LOC100272980 or LOC100273168 or LOC100272980 or LOC100273168 or LOC100274506 or LOC100273168 or LOC103646607 or LOC100272980 or LOC100272980 or LOC100272980 or LOC100274506 or LOC100272980 or LOC103646607 or LOC100272980 or LOC100274506 or LOC100272980 or LOC103646607 or LOC100274506 or LOC103646607.
- NADH + Trans-D2-Cis-D19-C38-Acps ⇌ NAD + Cis-Delta19-C38-Acps in the  Mesophyll cytosol. MR00774[d], encoded by LOC100192829 or LOC100193519 or LOC100192829 or GRMZM2G125052 or LOC100193519 or GRMZM2G125052.